# Cardiolipin Biosynthesis CL(13:0/15:0/15:0/i-18:0) (SMP0225888)

Organism: Homo sapiens
Category: Metabolite Pathway / Metabolic

## Description
Cardiolipin (CL) is an important component of the inner mitochondrial membrane where it constitutes about 20% of the total lipid composition. It is essential for the optimal function of numerous enzymes that are involved in mitochondrial energy metabolism (Wikipedia). Cardiolipin biosynthesis occurs mainly in the mitochondria, but there also exists an alternative synthesis route for CDP-diacylglycerol that takes place in the endoplasmic reticulum. This second route may supplement this pathway. All membrane-localized enzymes are coloured dark green in the image. First, dihydroxyacetone phosphate (or glycerone phosphate) from glycolysis is used by the cytosolic enzyme glycerol-3-phosphate dehydrogenase [NAD(+)] to synthesize sn-glycerol 3-phosphate. Second, the mitochondrial outer membrane enzyme glycerol-3-phosphate acyltransferase esterifies an acyl-group to the sn-1 position of sn-glycerol 3-phosphate to form 1-acyl-sn-glycerol 3-phosphate (lysophosphatidic acid or LPA). Third, the enzyme 1-acyl-sn-glycerol-3-phosphate acyltransferase converts LPA into phosphatidic acid (PA or 1,2-diacyl-sn-glycerol 3-phosphate) by esterifying an acyl-group to the sn-2 position of the glycerol backbone. PA is then transferred to the inner mitochondrial membrane to continue cardiolipin synthesis. Fourth, magnesium-dependent phosphatidate cytidylyltransferase catalyzes the conversion of PA into CDP-diacylglycerol. Fifth, CDP-diacylglycerol--glycerol-3-phosphate 3-phosphatidyltransferase synthesizes phosphatidylglycerophosphate (PGP). Sixth, phosphatidylglycerophosphatase and protein-tyrosine phosphatase dephosphorylates PGP to form phosphatidylglycerol (PG). Last, cardiolipin synthase catalyzes the synthesis of cardiolipin by transferring a phosphatidyl group from a second CDP-diacylglycerol to PG. It requires a divalent metal cation cofactor.

## Reactions among these elements
1. Dihydroxyacetone phosphate + NADH => Glycerol 3-phosphate + NAD; catalysed by Glycerol-3-phosphate dehydrogenase [NAD(+)], cytoplasmic (GPD1)

## Proteins
Glycerol-3-phosphate dehydrogenase [NAD(+)], cytoplasmic (GPD1, P21695); 1-Acyl-sn-glycerol-3-phosphate acyltransferase epsilon (AGPAT5, Q9NUQ2); Phosphatidate cytidylyltransferase 2 (CDS2, O95674); CDP-diacylglycerol--glycerol-3-phosphate 3-phosphatidyltransferase, mitochondrial (PGS1, Q32NB8); Phosphatidylglycerophosphatase and protein-tyrosine phosphatase 1 (PTPMT1, Q8WUK0); Cardiolipin synthase (CRLS1, Q9UJA2); Glycerol-3-phosphate acyltransferase

## Genes in the diagram
GPAM

## Metabolites
Coenzyme A; Cytidine monophosphate; Cytidine triphosphate; Dihydroxyacetone phosphate; Glycerol 3-phosphate; Hydrogen Ion; NAD; NADH; Pentadecanoyl-CoA; PG(16:0/16:0); Phosphate; Pyrophosphate; Tridecanoyl-CoA; Water

## References
PMID 16678169, PMID 21173190, PMID 22409430, PMID 18238778, PMID 16460752, PMID 24549054, PMID 7772607, PMID 14702039, PMID 17974005